Pathway: Carbon fixation pathways in prokaryotes - Leptolyngbya sp. 7M
KEGG pathway lept00720
Organism: Leptolyngbya sp. 7M (Prokaryotes > Bacteria > Cyanobacteriota > Leptolyngbya)
Derived from the reference map by orthology, which does not show that the pathway is active here.
Only part of this genome's gene assignments is listed here.
Class: Metabolism > Energy metabolism

## Reactions
- Acetyl-CoA => Malonyl-CoA. ATP + Acetyl-CoA + HCO3- <=> ADP + Orthophosphate + Malonyl-CoA (R00742, EC 6.4.1.2). Catalysed by acetyl-CoA carboxylase, biotin carboxylase subunit: accC (JVX88_04265); acetyl-CoA carboxylase biotin carboxyl carrier protein: accB (JVX88_04270).
- 3-Hydroxypropionyl-CoA => Propenoyl-CoA. 3-Hydroxypropionyl-CoA <=> Propenoyl-CoA + H2O (R03045, EC 4.2.1.116). Catalysed by 3-hydroxypropionyl-coenzyme A dehydratase: JVX88_12065.
- (S)-Methylmalonyl-CoA => (R)-Methylmalonyl-CoA. (R)-Methylmalonyl-CoA <=> (S)-Methylmalonyl-CoA (R02765, EC 5.1.99.1). Catalysed by methylmalonyl-CoA/ethylmalonyl-CoA epimerase: mce (JVX88_01190).
- Fumarate <=> (S)-Malate. (S)-Malate <=> Fumarate + H2O (R01082, EC 4.2.1.2). Catalysed by fumarate hydratase, class II: fumC (JVX88_11765).
- Acetyl-CoA => Pyruvate. 2 Reduced ferredoxin + Acetyl-CoA + CO2 + 2 H+ <=> 2 Oxidized ferredoxin + Pyruvate + CoA (R01196, EC 1.2.7.11). Catalysed by 2-oxoglutarate/2-oxoacid ferredoxin oxidoreductase subunit alpha: JVX88_25470.
- Oxaloacetate => (S)-Malate. (S)-Malate + NAD+ <=> Oxaloacetate + NADH + H+ (R00342, EC 1.1.1.37). Catalysed by malate dehydrogenase: mdh (JVX88_21105), mdh (JVX88_37550).
- Succinyl-CoA => 2-Oxoglutarate. 2 Reduced ferredoxin + Succinyl-CoA + CO2 + 2 H+ <=> 2 Oxidized ferredoxin + 2-Oxoglutarate + CoA (R01197, EC 1.2.7.11, 1.2.7.3). Catalysed by 2-oxoglutarate/2-oxoacid ferredoxin oxidoreductase subunit alpha: JVX88_25470.
- Acetyl-CoA <=> Acetyl phosphate. Acetyl-CoA + Orthophosphate <=> CoA + Acetyl phosphate (R00230, EC 2.3.1.8). Catalysed by phosphate acetyltransferase: pta (JVX88_02550); phosphate acetyltransferase: pta (JVX88_16235).
- Acetate => Acetyl-CoA. ATP + Acetate + CoA <=> AMP + Diphosphate + Acetyl-CoA (R00235, EC 6.2.1.1). Catalysed by acetyl-CoA synthetase: acs (JVX88_10810).

## Modules complete in this genome
- Phosphate acetyltransferase-acetate kinase pathway, acetyl-CoA => acetate (M00579)
